Generated by homology with MetaCyc database (JunGeng/Microbiota-D3): pyruvate fermentation to hexanol (engineered)
Organism: Odoribacter splanchnicus DSM 20712
3 reactions and 3 genes.

reaction | equation | compartment | EC | gene rule | PMID
pyruvate synthase;pyruvate:ferredoxin oxidoreductase;pyruvate ferredoxin oxidoreductase;pyruvate-ferredoxin oxidoreductase | coenzyme A + 2 Oxidized-ferredoxins + pyruvate ⇌ acetyl-CoA + CO2 + H+ + 2 Reduced-ferredoxins | system | 1.2.7.1 | nifJ | -
crotonyl-CoA hydratase;(S)-3-hydroxybutanoyl-CoA hydratase;crotonase;(S)-3-hydroxybutanoyl-CoA hydro-lyase (crotonoyl-CoA-forming);3-hydroxybutyryl-CoA dehydratase | (S)-3-hydroxybutanoyl-CoA ⇌ crotonyl-CoA + H2O | system | 4.2.1.150 | CKW01_RS16185 | -
(S)-3-hydroxybutyryl-CoA dehydrogenase;hydroxybutyryl-coA dehydrogenase;(S)-3-hydroxybutanoyl-CoA dehydrogeanse | NAD+ + (S)-3-hydroxybutanoyl-CoA ⇌ acetoacetyl-CoA + NADH + H+ | system | 1.1.1.35 | CKW01_RS16190 | -